Organism: Campylobacter lari
Category: Metabolite Pathway / Metabolic
Propagated by homology from SMP0653491

Summary
The metabolism of 1-Acyl-sn-glycero-3-phosphoethanolamine compounds represents a tightly coordinated sequence of biosynthetic and degradative processes that connect lipid metabolism with central carbon pathways such as glycolysis. The pathway typically begins with the formation of glycerol 3-phosphate, generated through the NADPH-dependent reduction of dihydroxyacetone phosphate (DHAP) by glycerol-3-phosphate dehydrogenase, linking the lipid pathway to glycolytic intermediates. This glycerol 3-phosphate then serves as a foundational scaffold for phospholipid biosynthesis. In the first acylation step, glycerol-3-phosphate acyltransferase transfers an acyl group from a corresponding acyl-CoA (such as lauroyl-, myristoyl-, or palmitoyl-CoA) to the sn-1 position, producing a lysophosphatidic acid (LysoPA) species. A second acyl chain, typically unsaturated, is added at the sn-2 position by 1-acylglycerol-3-phosphate O-acyltransferase, forming a fully acylated phosphatidic acid (PA). This PA is then activated by CDP-diglyceride synthetase using cytidine triphosphate (CTP) to yield CDP-diacylglycerol (CDP-DG), a key intermediate in the biosynthesis of phospholipids. Through the action of phosphatidylserine synthase, L-serine is incorporated to form phosphatidylserine (PS), which is subsequently decarboxylated by phosphatidylserine decarboxylase to produce phosphatidylethanolamine (PE). This PE can then undergo N-acylation of its ethanolamine headgroup, catalyzed by phospholipase A1, which transfers an additional acyl group (often saturated) from an acyl-CoA to form 1-Acyl-sn-glycero-3-phosphoethanolamine (N-acyl-PE). At this point, the N-acyl-PE molecule may function as a membrane-associated signaling or structural lipid. However, it can also be routed back into central metabolism. Glycerophosphoryl diester phosphodiesterase hydrolyzes the compound to yield 1-acyl-sn-glycerol 3-phosphate, ethanolamine, and a proton. The liberated ethanolamine is further catabolized by ethanolamine ammonia-lyase, which converts it into acetaldehyde and ammonia. Acetaldehyde is then oxidized by acetaldehyde dehydrogenase in the presence of NAD⁺ and Coenzyme A to form acetyl-CoA, a core metabolic intermediate that feeds directly into the TCA cycle or glycolysis via the acetyl-CoA.

Pathway: 1-Acyl-sn-glycero-3-phosphoethanolamine (N-C18:0) metabolism (SMP0680377)